Transport in Saccharomyces cerevisiae S288C (part 2 of 2)
Subsystem of iTO977_v1.01_cobra (biosustain/cameo), a genome-scale metabolic model of Saccharomyces cerevisiae S288C. It holds 273 reactions and 153 genes.
The model file names no subsystems; reactions are grouped by the subsystem or pathway that their identifiers have in BiGG, VMH, KEGG or MetaCyc, so a group may be only a fragment of its pathway.

118. Transport of pyruvate, mitochondrial (U133_)
   pyruvate_C3H4O3 [cytoplasm] ⇌ H(+) [mitochondrion] + pyruvate_C3H4O3 [mitochondrion]

119. General alpha-glucoside permease (MAL11)
   maltose_C12H22O11 [extracellular] + H(+) [extracellular] → maltose_C12H22O11 [cytoplasm]
   Genes: MPH2 [YDL247W] or MAL11 [YGR289C] or MPH3 [YJR160C]

120. S-methylmethionine permease 1 (MMP1)
   H(+) [extracellular] + S-methyl-L-methionine_C6H13NO2S [extracellular] → S-methyl-L-methionine_C6H13NO2S [cytoplasm]
   Genes: MMP1 [YLL061W]

121. Threonyl-tRNA synthetase, mitochondrial (MST1)
   ATP_C10H16N5O13P3 [mitochondrion] + L-threonine_C4H9NO3 [mitochondrion] + tRNA(Thr) [mitochondrion] → AMP_C10H14N5O7P [mitochondrion] + L-threonyl-tRNA(Thr) [mitochondrion] + diphosphate_H4O7P2 [cytoplasm]
   Genes: MST1 [YKL194C]

122. NADPH--cytochrome P450 reductase (NCP1)
   2 ferricytochrome c [mitochondrion] + NADPH_C21H30N7O17P3 [cytoplasm] → 2 ferrocytochrome c [mitochondrion] + NADP(+)_C21H28N7O17P3 [cytoplasm]
   Genes: NCP1 [YHR042W]

123. External NADH-ubiquinone oxidoreductase 1, mitochondrial (NDH1)
   ubiquinone-9_C54H82O4 [mitochondrion] + NADH_C21H29N7O14P2 [cytoplasm] → ubiquinol [mitochondrion] + NAD(+)_C21H27N7O14P2 [cytoplasm]
   Genes: NDE2 [YDL085W] or NDE1 [YMR145C]

124. NAD+ transporter, mitochondrial (YIA6)
   NAD(+)_C21H27N7O14P2 [cytoplasm] → NAD(+)_C21H27N7O14P2 [mitochondrion]
   Genes: YEA6 [YEL006W] or YIA6 [YIL006W] Closed in the default model.

125. Aminomethyltransferase, mitochondrial (GCV1_1)
   NAD(+)_C21H27N7O14P2 [mitochondrion] + glycine_C2H5NO2 [mitochondrion] + tetrahydrofolate_C19H23N7O6 [mitochondrion] → 5,10-methylenetetrahydrofolate_C20H23N7O6 [mitochondrion] + NADH_C21H29N7O14P2 [mitochondrion] + CO2_CO2 [cytoplasm] + NH3_H3N [cytoplasm]
   Genes: GCV1 [YDR019C]

126. Transport of 5,10-methylenetetrahydrofolate, mitochondrial (U115_)
   5,10-methylenetetrahydrofolate_C20H23N7O6 [mitochondrion] ⇌ 5,10-methylenetetrahydrofolate_C20H23N7O6 [cytoplasm]

127. Transport of CO2, mitochondrial (U110_)
   CO2_CO2 [cytoplasm] ⇌ CO2_CO2 [mitochondrion]

128. Transport of carbon dioxide, extracellular (U228_)
   CO2_CO2 [extracellular] ⇌ CO2_CO2 [cytoplasm]

129. Ammonium transporter MEP1 (MEP1)
   NH3_H3N [extracellular] ⇌ NH3_H3N [cytoplasm]
   Genes: ATO3 [YDR384C] or MEP1 [YGR121C] or MEP2 [YNL142W] or MEP3 [YPR138C]

130. ammonia transport (efflux, cytosol to extracellular) (r934)
   NH3_H3N [cytoplasm] ⇌ NH3_H3N [extracellular]

131. Transport of NH3, mitochondrial (U112_)
   NH3_H3N [cytoplasm] ⇌ NH3_H3N [mitochondrion]

132. Na(+)/H(+) antiporter (NHA1)
   sodium [extracellular] ⇌ sodium [cytoplasm] + H(+) [extracellular]
   Genes: NHA1 [YLR138W]

133. Mitochondrial oxaloacetate transport protein (OAC1)
   oxaloacetate_C4H4O5 [cytoplasm] ⇌ H(+) [mitochondrion] + oxaloacetate_C4H4O5 [mitochondrion]
   Genes: OAC1 [YKL120W]

134. Peptide transporter PTR2 (PTR2_1)
   H(+) [extracellular] + dipeptide_C4H6N2O3R2 [extracellular] → dipeptide_C4H6N2O3R2 [cytoplasm]
   Genes: PTR2 [YKR093W]

135. Peptide transporter PTR2 (PTR2_2)
   oligopeptide [extracellular] + H(+) [extracellular] → oligopeptide [cytoplasm]
   Genes: PTR2 [YKR093W]

136. Peptide transporter PTR2 (PTR2_3)
   peptide [extracellular] + H(+) [extracellular] → peptide [cytoplasm]
   Genes: PTR2 [YKR093W]

137. Proline-specific permease (PUT4_4)
   H(+) [extracellular] + gamma-aminobutyrate_C4H9NO2 [extracellular] → gamma-aminobutyrate_C4H9NO2 [cytoplasm]
   Genes: UGA4 [YDL210W] or PUT4 [YOR348C]

138. Dihydroorotate dehydrogenase (PYRD)
   ubiquinone-9_C54H82O4 [mitochondrion] + (S)-dihydroorotate_C5H6N2O4 [cytoplasm] ⇌ ubiquinol [mitochondrion] + orotate_C5H4N2O4 [cytoplasm]
   Genes: URA1 [YKL216W]

139. acetylcarnitine transport out of peroxisome (r115)
   O-acetylcarnitine_C9H17NO4 [peroxisome] → O-acetylcarnitine_C9H17NO4 [cytoplasm]

140. Mitochondrial carnitine carrier (CRC1)
   carnitinium_C7H15NO3 [mitochondrion] + O-acetylcarnitine_C9H17NO4 [cytoplasm] → O-acetylcarnitine_C9H17NO4 [mitochondrion] + carnitinium_C7H15NO3 [cytoplasm]
   Genes: CRC1 [YOR100C]

141. Transport of O-acetylcarnitine, mitochondrial (U123_)
   O-acetylcarnitine_C9H17NO4 [cytoplasm] → O-acetylcarnitine_C9H17NO4 [mitochondrion]

142. sulfite transport (efflux, cytosol to extracellular) (r1179)
   sulfite_H2O3S [cytoplasm] → Sulfite_H2O3S [extracellular]
   Genes: SSU1 [YPL092W]

143. fatty acid intracellular transport (r1263)
   C24-CoA [peroxisome] → C24-CoA [cytoplasm]

144. tyrosine peroxisomal transport via proton symport (r1272)
   L-tyrosine_C9H11NO3 [peroxisome] + H(+) [peroxisome] → L-tyrosine_C9H11NO3 [cytoplasm]

145. adenosine transport in via proton symport (r139)
   adenosine_C10H13N5O4 [extracellular] ⇌ adenosine_C10H13N5O4 [cytoplasm]
   Genes: FUN26 [YAL022C]

146. phosphate transport via symport (r1665)
   phosphate_H3O4P [extracellular] → phosphate_H3O4P [cytoplasm]
   Genes: PHO87 [YCR037C] or PHO89 [YBR296C] or PHO90 [YJL198W] or PHO84 [YML123C] or PHO91 [YNR013C]

147. 3-(4-hydroxyphenyl)pyruvate peroxisomal transport via proton symport (r28)
   3-(4-hydroxyphenyl)pyruvate_C9H8O4 [cytoplasm] ⇌ 3-(4-hydroxyphenyl)pyruvate_C9H8O4 [peroxisome] + H(+) [peroxisome]

148. CO2 peroxisomal transport (r334)
   CO2_CO2 [peroxisome] → CO2_CO2 [cytoplasm]

149. CoA transporter (mitochondrial) (r337)
   coenzyme A_C21H36N7O16P3S [cytoplasm] ⇌ coenzyme A_C21H36N7O16P3S [mitochondrion]
   Genes: LEU5 [YHR002W]

150. cytidine transport in via proton symport (r367)
   cytidine_C9H13N3O5 [extracellular] ⇌ cytidine_C9H13N3O5 [cytoplasm]
   Genes: FUN26 [YAL022C]

151. (R)-Lactate:ferricytochrome-c 2-oxidoreductase (r370)
   2 ferricytochrome c [mitochondrion] + D-lactate_C3H6O3 [cytoplasm] → 2 H(+) [mitochondrion] + 2 ferrocytochrome c [mitochondrion] + pyruvate_C3H4O3 [cytoplasm]
   Genes: (DLD3 [YEL071W] and CYC1 [YJR048W]) or (DLD2 [YDL178W] and CYC1 [YJR048W])

152. fatty acid peroxisomal transport (r482)
   palmitic acid_C16H32O2 [peroxisome] → palmitic acid_C16H32O2 [cytoplasm]

153. fatty acid peroxisomal transport (r486)
   hexadecanoyl-9-ene acid [peroxisome] → hexadecanoyl-9-ene acid [cytoplasm]

154. fatty acid peroxisomal transport (r496)
   C24 acid [peroxisome] → C24 acid [cytoplasm]
   Genes: FAT1 [YBR041W]

155. fatty acid peroxisomal transport (r497)
   C26 acid [peroxisome] → C26 acid [cytoplasm]
   Genes: FAT1 [YBR041W]

156. iron (II) transport (r563)
   Fe2+_Fe [extracellular] → Fe2+_Fe [cytoplasm]
   Genes: FET4 [YMR319C]

157. glyoxylate transport, peroxisomal (r668)
   glyoxylate_C2H2O3 [cytoplasm] → glyoxylate_C2H2O3 [peroxisome] Closed in the default model.

158. glutathione transport (r696)
   Reduced glutathione_C10H17N3O6S [extracellular] → Reduced glutathione_C10H17N3O6S [cytoplasm]
   Genes: OPT1 [YJL212C]

159. fatty acid intracellular transport (r738)
   C26-CoA [cytoplasm] → C26-CoA [peroxisome] Closed in the default model.

160. (S)-Lactate:ferricytochrome-c 2-oxidoreductase (r815)
   2 ferricytochrome c [mitochondrion] + L-Lactate_C3H6O3 [cytoplasm] → 2 ferrocytochrome c [mitochondrion] + pyruvate_C3H4O3 [cytoplasm]
   Genes: CYC1 [YJR048W] and CYB2 [YML054C]

161. malate/oxaloacetate shuttle (r840)
   malate_C4H6O5 [peroxisome] + oxaloacetate_C4H4O5 [cytoplasm] → oxaloacetate_C4H4O5 [peroxisome] + malate_C4H6O5 [cytoplasm] Closed in the default model.

162. Nicotinic acid transport (r897)
   Nicotinate_C6H5NO2 [extracellular] ⇌ nicotinate_C6H5NO2 [cytoplasm]
   Genes: TNA1 [YGR260W]

163. UTP/UMP antiport (RIM2)
   UMP_C9H13N2O9P [mitochondrion] + UTP_C9H15N2O15P3 [cytoplasm] → 2 H(+) [mitochondrion] + UTP_C9H15N2O15P3 [mitochondrion] + UMP_C9H13N2O9P [cytoplasm]
   Genes: RIM2 [YBR192W]

164. S-adenosylmethionine permease SAM3 (SAM3)
   H(+) [extracellular] + S-adenosyl-L-methionine_C15H22N6O5S [extracellular] → S-adenosyl-L-methionine_C15H22N6O5S [cytoplasm]
   Genes: SAM3 [YPL274W]

165. Transport of S-adenosyl-L-methionine, mitochondrial (U149_)
   S-adenosyl-L-methionine_C15H22N6O5S [cytoplasm] ⇌ S-adenosyl-L-methionine_C15H22N6O5S [mitochondrion]
   Genes: PET8 [YNL003C]

166. Sulfate permease 1 (SUL1)
   sulfate_H2O4S [extracellular] → sulfate_H2O4S [cytoplasm]
   Genes: SUL1 [YBR294W] or VSB1 [YGR125W] or SUL2 [YLR092W]

167. Transport of sulfate, mitochondrial (U127_)
   sulfate_H2O4S [cytoplasm] → H(+) [mitochondrion] + sulfate_H2O4S [mitochondrion]

168. Thiamine transporter (THI7)
   thiamin_C12H17N4OS [extracellular] + H(+) [extracellular] → thiamin_C12H17N4OS [cytoplasm]
   Genes: THI7 [YLR237W] or NRT1 [YOR071C] or THI72 [YOR192C]

169. Mitochondrial thiamine pyrophosphate carrier 1 (TPC1)
   thiamin diphosphate_C12H18N4O7P2S [cytoplasm] → thiamin diphosphate_C12H18N4O7P2S [mitochondrion]
   Genes: TPC1 [YGR096W]

170. Vitamin B6 transporter TPN1 (TPN1)
   pyridoxine_C8H11NO3 [extracellular] → pyridoxine_C8H11NO3 [cytoplasm]
   Genes: TPN1 [YGL186C]

171. High-affinity potassium transport protein (TRK1)
   potassium [extracellular] + H(+) [extracellular] ⇌ potassium [cytoplasm]
   Genes: TRK1 [YJL129C]

172. Transport of O2, mitochondrial (U109_)
   oxygen [cytoplasm] ⇌ oxygen [mitochondrion]

173. Transport of tetrahydrofolate, mitochondrial (U114_)
   tetrahydrofolate_C19H23N7O6 [mitochondrion] ⇌ tetrahydrofolate_C19H23N7O6 [cytoplasm]

174. Transport of 3-isopropylmalate, mitochondrial (U118_)
   3-isopropylmalate_C7H12O5 [mitochondrion] ⇌ 3-isopropylmalate_C7H12O5 [cytoplasm]

175. Transport of 4-methyl-2-oxopentanoate, mitochondrial (U119_)
   4-methyl-2-oxopentanoate_C6H10O3 [mitochondrion] ⇌ 4-methyl-2-oxopentanoate_C6H10O3 [cytoplasm]

176. Transport of CMP, mitochondrial (U121_)
   CMP_C9H14N3O8P [mitochondrion] ⇌ CMP_C9H14N3O8P [cytoplasm]

177. Transport of carnitine, mitochondrial (U124_)
   carnitinium_C7H15NO3 [mitochondrion] → carnitinium_C7H15NO3 [cytoplasm]

178. Transport of 2-acetolactate, mitochondrial (U125_)
   2-acetolactate_C5H8O4 [cytoplasm] ⇌ 2-acetolactate_C5H8O4 [mitochondrion]

179. Transport of acetoacetate, mitochondrial (U126_)
   acetoacetate_C4H6O3 [cytoplasm] ⇌ acetoacetate_C4H6O3 [mitochondrion]

180. Transport of 2-oxoadipate, mitochondrial (U129_)
   2-oxoadipate_C6H8O5 [mitochondrion] → 2-oxoadipate_C6H8O5 [cytoplasm]

181. Transport of 2-isopropylmalate, mitochondrial (U131_)
   2-isopropylmalate_C7H12O5 [cytoplasm] ⇌ 2-isopropylmalate_C7H12O5 [mitochondrion]

182. Transport of (R)-2-oxoisovalerate, mitochondrial (U136_)
   (R)-3-methyl-2-oxobutanoate_C5H8O3 [cytoplasm] ⇌ (R)-3-methyl-2-oxobutanoate_C5H8O3 [mitochondrion]

183. Transport of 3-methyl-2-oxobutanoate, mitochondrial (U137_)
   3-methyl-2-oxobutanoate_C5H8O3 [cytoplasm] ⇌ 3-methyl-2-oxobutanoate_C5H8O3 [mitochondrion]

184. Transport of 3-methyl-2-oxopentanoate, mitochondrial (U137b_)
   3-methyl-2-oxopentanoate_C6H10O3 [cytoplasm] ⇌ 3-methyl-2-oxopentanoate_C6H10O3 [mitochondrion]

185. Transport of dethiobiotin, mitochondrial (U139_)
   dethiobiotin_C10H18N2O3 [cytoplasm] ⇌ dethiobiotin_C10H18N2O3 [mitochondrion]

186. Transport of (S)-3-hydroxy-3-methylglutaryl-CoA, mitochondrial (U140_)
   (S)-3-hydroxy-3-methylglutaryl-CoA_C27H44N7O20P3S [cytoplasm] ⇌ (S)-3-hydroxy-3-methylglutaryl-CoA_C27H44N7O20P3S [mitochondrion]

187. Transport of (R)-mevalonate, mitochondrial (U141_)
   (R)-mevalonate_C6H12O4 [cytoplasm] ⇌ (R)-mevalonate_C6H12O4 [mitochondrion]

188. Transport of phosphatidate, mitochondrial (U142_)
   phosphatidate_C5H7O8PR2 [cytoplasm] ⇌ phosphatidate_C5H7O8PR2 [mitochondrion]

189. Transport of pantetheine 4'-phosphate, mitochondrial (U143_)
   pantetheine 4'-phosphate_C11H23N2O7PS [cytoplasm] ⇌ pantetheine 4'-phosphate_C11H23N2O7PS [mitochondrion]

190. Transport of 5-phospho-alpha-D-ribose 1-diphosphate, mitochondrial (U145_)
   5-phospho-alpha-D-ribose 1-diphosphate_C5H13O14P3 [cytoplasm] ⇌ 5-phospho-alpha-D-ribose 1-diphosphate_C5H13O14P3 [mitochondrion]

191. Transport of dihydrofolate, mitochondrial (U146_)
   dihydrofolate_C19H21N7O6 [cytoplasm] ⇌ dihydrofolate_C19H21N7O6 [mitochondrion]

192. Transport of pyridine-2,3-dicarboxylate, mitochondrial (U147_)
   quinolinate_C7H5NO4 [cytoplasm] ⇌ quinolinate_C7H5NO4 [mitochondrion]

193. Transport of S-adenosyl-L-homocysteine, mitochondrial (U150_)
   S-adenosyl-L-homocysteine_C14H20N6O5S [cytoplasm] ⇌ S-adenosyl-L-homocysteine_C14H20N6O5S [mitochondrion]

194. Transport of glycerone phosphate, mitochondrial (U151_)
   glycerone phosphate_C3H7O6P [mitochondrion] → glycerone phosphate_C3H7O6P [cytoplasm]

195. Transport of sn-glycerol 3-phosphate, mitochondrial (U152_)
   sn-glycerol 3-phosphate_C3H9O6P [cytoplasm] → sn-glycerol 3-phosphate_C3H9O6P [mitochondrion]

196. Transport of sucrose, extracellular (U154_)
   sucrose_C12H22O11 [extracellular] + H(+) [extracellular] → sucrose_C12H22O11 [cytoplasm]

197. Transport of a-methylglucoside, extracellular (U156_)
   methylglucoside_C7H14O6 [extracellular] ⇌ methylglucoside_C7H14O6 [cytoplasm]

198. Transport of sorbose, extracellular (U157_)
   sorbose_C6H12O6 [extracellular] ⇌ sorbose_C6H12O6 [cytoplasm]

199. Transport of arabinose (low affinity), extracellular (U158_)
   D-arabinose_C5H10O5 [extracellular] ⇌ D-arabinose_C5H10O5 [cytoplasm]

200. Transport of fucose, extracellular (U159_)
   H(+) [extracellular] + beta-D-fucose_C6H12O5 [extracellular] ⇌ beta-D-fucose_C6H12O5 [cytoplasm]

201. Transport of glucitol, extracellular (U161_)
   H(+) [extracellular] + L-glucitol_C6H14O6 [extracellular] → L-glucitol_C6H14O6 [cytoplasm]

202. Transport of glucosamine, extracellular (U162_)
   H(+) [extracellular] + glucosamine_C6H13NO5 [extracellular] ⇌ glucosamine_C6H13NO5 [cytoplasm]

203. Transport of mannitol, extracellular (U163_)
   D-mannitol_C6H14O6 [extracellular] + H(+) [extracellular] → D-mannitol_C6H14O6 [cytoplasm]

204. Transport of melibiose, extracellular (U164_)
   melibiose_C12H22O11 [extracellular] + H(+) [extracellular] → melibiose_C12H22O11 [cytoplasm]

205. Transport of N-acetylglucosamine, extracellular (U165_)
   H(+) [extracellular] + N-acetyl-D-glucosamine_C8H15NO6 [extracellular] → N-acetyl-D-glucosamine_C8H15NO6 [cytoplasm]

206. Transport of rhamnose, extracellular (U166_)
   D-rhamnose_C6H12O5 [extracellular] + H(+) [extracellular] → D-rhamnose_C6H12O5 [cytoplasm]

207. Transport of ribose, extracellular (U167_)
   D-ribose_C5H10O5 [extracellular] + H(+) [extracellular] → D-ribose_C5H10O5 [cytoplasm]

208. Transport of trehalose, extracellular (U168_)
   H(+) [extracellular] + alpha,alpha-trehalose_C12H22O11 [extracellular] → alpha,alpha-trehalose_C12H22O11 [cytoplasm]

209. Transport of D-xylose, extracellular (U170_)
   D-xylose_C5H10O5 [extracellular] ⇌ D-xylose_C5H10O5 [cytoplasm]

210. Transport of nicotinamide mononucleotide, extracellular (U173_)
   nicotinamide mononucleotide_C11H15N2O8P [extracellular] + H(+) [extracellular] → nicotinamide mononucleotide_C11H15N2O8P [cytoplasm]

211. NMN peroxisomal transport via proton symport (r942)
   nicotinamide mononucleotide_C11H15N2O8P [cytoplasm] → nicotinamide mononucleotide_C11H15N2O8P [peroxisome] + H(+) [peroxisome] Closed in the default model.

212. Transport of adenosine, extracellular (U174_)
   H(+) [extracellular] + adenosine_C10H13N5O4 [extracellular] → adenosine_C10H13N5O4 [cytoplasm]

213. Transport of guanosine, extracellular (U175_)
   H(+) [extracellular] + guanosine_C10H13N5O5 [extracellular] → guanosine_C10H13N5O5 [cytoplasm]

214. Transport of cytidine, extracellular (U176_)
   H(+) [extracellular] + cytidine_C9H13N3O5 [extracellular] → cytidine_C9H13N3O5 [cytoplasm]

215. Transport of inosine, extracellular (U177_)
   H(+) [extracellular] + inosine_C10H12N4O5 [extracellular] → inosine_C10H12N4O5 [cytoplasm]

216. Transport of xanthosine, extracellular (U178_)
   xanthosine_C10H12N4O6 [extracellular] + H(+) [extracellular] → xanthosine_C10H12N4O6 [cytoplasm]

217. Transport of thymidine, extracellular (U179_)
   thymidine_C10H14N2O5 [extracellular] + H(+) [extracellular] → thymidine_C10H14N2O5 [cytoplasm]

218. Transport of deoxyinosine, extracellular (U180_)
   H(+) [extracellular] + deoxyinosine_C10H12N4O4 [extracellular] → deoxyinosine_C10H12N4O4 [cytoplasm]

219. Transport of deoxyguanosine, extracellular (U181_)
   H(+) [extracellular] + deoxyguanosine_C10H13N5O4 [extracellular] → deoxyguanosine_C10H13N5O4 [cytoplasm]

220. Transport of deoxyadenosine, extracellular (U182_)
   H(+) [extracellular] + deoxyadenosine_C10H13N5O3 [extracellular] → deoxyadenosine_C10H13N5O3 [cytoplasm]

221. Transport of deoxycytidine, extracellular (U183_)
   H(+) [extracellular] + deoxycytidine_C9H13N3O4 [extracellular] → deoxycytidine_C9H13N3O4 [cytoplasm]

222. Transport of deoxyuridine, extracellular (U184_)
   H(+) [extracellular] + deoxyuridine_C9H12N2O5 [extracellular] → deoxyuridine_C9H12N2O5 [cytoplasm]

223. Transport of hypoxanthine, extracellular (U201_)
   H(+) [extracellular] + hypoxanthine_C5H4N4O [extracellular] ⇌ hypoxanthine_C5H4N4O [cytoplasm]

224. Transport of xanthine, extracellular (U202_)
   xanthine_C5H4N4O2 [extracellular] ⇌ xanthine_C5H4N4O2 [cytoplasm]

225. Transport of formate, extracellular (U203_)
   formate_CH2O2 [extracellular] ⇌ formate_CH2O2 [cytoplasm]

226. Formate dehydrogenase (U2_)
   ubiquinone-9_C54H82O4 [mitochondrion] + formate_CH2O2 [cytoplasm] → ubiquinol [mitochondrion] + CO2_CO2 [cytoplasm] + 2 H(+) [extracellular]

227. Transport of ethanol, extracellular (U204_)
   ethanol_C2H6O [extracellular] ⇌ ethanol_C2H6O [cytoplasm]

228. Transport of ethanol, mitochondrial (U111_)
   ethanol_C2H6O [cytoplasm] ⇌ ethanol_C2H6O [mitochondrion]

229. Transport of fatty acids, extracellular (U208_)
   myristic acid_C14H28O2 [extracellular] → myristic acid_C14H28O2 [cytoplasm]

230. Transport of fatty acids, extracellular (U2081_)
   tetradecanoyl-9-ene acid [extracellular] → tetradecanoyl-9-ene acid [cytoplasm]

231. Transport of fatty acids, extracellular (U209_)
   palmitic acid_C16H32O2 [extracellular] → palmitic acid_C16H32O2 [cytoplasm]

232. Transport of fatty acids, extracellular (U210_)
   hexadecanoyl-9-ene acid [extracellular] → hexadecanoyl-9-ene acid [cytoplasm]

233. Transport of fatty acids, extracellular (U211_)
   stearic acid_C18H36O2 [extracellular] → stearic acid_C18H36O2 [cytoplasm]

234. Transport of fatty acids, extracellular (U212_)
   octadecanoyl-9-ene acid [extracellular] → oleic acid_C18H34O2 [cytoplasm]

235. Transport of glyceraldehyde, extracellular (U215_)
   glycolaldehyde_C2H4O2 [extracellular] ⇌ glycolaldehyde_C2H4O2 [cytoplasm]

236. Transport of acetaldehyde, extracellular (U216_)
   acetaldehyde_C2H4O [extracellular] ⇌ acetaldehyde_C2H4O [cytoplasm]

237. Transport of methane, extracellular (U217_)
   methane_CH4 [extracellular] ⇌ methane_CH4 [cytoplasm]

238. Transport of methane, mitochondrial (U113_)
   methane_CH4 [cytoplasm] ⇌ methane_CH4 [mitochondrion]

239. Transport of adenosine 3',5'-bisphosphate, extracellular (U218_)
   adenosine 3',5'-bisphosphate_C10H15N5O10P2 [extracellular] ⇌ adenosine 3',5'-bisphosphate_C10H15N5O10P2 [cytoplasm]

240. Transport of dTTP, extracellular (U219_)
   dTTP_C10H17N2O14P3 [extracellular] ⇌ dTTP_C10H17N2O14P3 [cytoplasm]

241. Transport of thymine, extracellular (U220_)
   thymine_C5H6N2O2 [extracellular] ⇌ thymine_C5H6N2O2 [cytoplasm] + H(+) [extracellular]

242. Transport of D-glucosamine 6-phosphate, extracellular (U221_)
   D-glucosamine 6-phosphate_C6H14NO8P [extracellular] ⇌ D-glucosamine 6-phosphate_C6H14NO8P [cytoplasm]

243. Transport of 8-amino-7-oxononanoate, extracellular (U222_)
   8-amino-7-oxononanoate_C9H17NO3 [extracellular] + H(+) [extracellular] ⇌ 8-amino-7-oxononanoate_C9H17NO3 [cytoplasm]

244. Transport of 7,8-diaminononanoate, extracellular (U223_)
   7,8-diaminononanoate_C9H20N2O2 [extracellular] + H(+) [extracellular] ⇌ 7,8-diaminononanoate_C9H20N2O2 [cytoplasm]

245. Transport of oxidized glutathione, extracellular (U224_)
   oxidized glutathione_C20H32N6O12S2 [extracellular] → oxidized glutathione_C20H32N6O12S2 [cytoplasm]

246. Transport of spermine, extracellular (U225_)
   spermine_C10H26N4 [extracellular] → spermine_C10H26N4 [cytoplasm]

247. Transport of pimelic acid, extracellular (U226_)
   pimelic acid_C7H12O4 [extracellular] → pimelic acid_C7H12O4 [cytoplasm]

248. Transport of oxygen, extracellular (U227_)
   oxygen [extracellular] ⇌ oxygen [cytoplasm]

249. Transport of riboflavin, extracellular (U229_)
   riboflavin_C17H20N4O6 [extracellular] + H(+) [extracellular] → riboflavin_C17H20N4O6 [cytoplasm]

250. Transport of riboflavin, mitochondrial (U138_)
   riboflavin_C17H20N4O6 [cytoplasm] ⇌ riboflavin_C17H20N4O6 [mitochondrion]

251. Acyl-[acyl-carrier-protein] transporter, mitochondrial (UAcyl_1_1)
   acetyl-[acp] [cytoplasm] ⇌ acetyl-[acp] [mitochondrion]

252. Acyl-[acyl-carrier-protein] transporter, mitochondrial (UAcyl_3_1)
   hexanoyl-[acp] [cytoplasm] ⇌ hexanoyl-[acp] [mitochondrion]

253. Acyl-[acyl-carrier-protein] transporter, mitochondrial (UAcyl_4_1)
   octanoyl-[acp] [cytoplasm] ⇌ octanoyl-[acp] [mitochondrion]

254. Acyl-[acyl-carrier-protein] transporter, mitochondrial (UAcyl_5_1)
   decanoyl-[acp] [cytoplasm] ⇌ decanoyl-[acp] [mitochondrion]

255. Acyl-[acyl-carrier-protein] transporter, mitochondrial (UAcyl_6_1)
   dodecanoyl-[acp] [cytoplasm] ⇌ dodecanoyl-[acp] [mitochondrion]

256. Acyl-[acyl-carrier-protein] transporter, mitochondrial (UAcyl_7_1)
   tetradecanoyl-[acp] [cytoplasm] ⇌ tetradecanoyl-[acp] [mitochondrion]

257. Acyl-[acyl-carrier-protein] transporter, mitochondrial (UAcyl_8_1)
   hexadecanoyl-[acp] [cytoplasm] ⇌ hexadecanoyl-[acp] [mitochondrion]

258. Acyl-[acyl-carrier-protein] transporter, mitochondrial (UAcyl_8_2)
   stearoyl-[acp] [mitochondrion] ⇌ stearoyl-[acp] [cytoplasm]

259. Fatty acid permease (Uc10_)
   decanoic acid_C10H20O2 [extracellular] → decanoic acid_C10H20O2 [cytoplasm]

260. fatty acid peroxisomal transport (r467)
   decanoic acid_C10H20O2 [cytoplasm] → decanoic acid_C10H20O2 [peroxisome]

261. Fatty acid permease (Uc12_)
   lauric acid_C12H24O2 [extracellular] → lauric acid_C12H24O2 [cytoplasm]

262. fatty acid peroxisomal transport (r470)
   lauric acid_C12H24O2 [cytoplasm] → lauric acid_C12H24O2 [peroxisome]

263. Fatty acid permease (Uc24_)
   C24 acid [extracellular] → C24 acid [cytoplasm]

264. Fatty acid permease (Uc26_)
   C26 acid [extracellular] → C26 acid [cytoplasm]

265. GABA-specific permease (UGA4_2)
   5-aminolevulinate_C5H9NO3 [extracellular] + H(+) [extracellular] → 5-aminolevulinate_C5H9NO3 [cytoplasm]
   Genes: UGA4 [YDL210W]

266. Putative cysteine synthase (YGR012W_1)
   ATP_C10H16N5O13P3 [mitochondrion] + L-cysteine_C3H7NO2S [mitochondrion] + tRNA(Cys) [mitochondrion] → L-cysteinyl-tRNA(Cys) [mitochondrion] + diphosphate_H4O7P2 [mitochondrion] + AMP_C10H14N5O7P [cytoplasm]
   Genes: MCY1 [YGR012W]

267. Growth (GROWTH)
   biomass [cytoplasm] → biomass [extracellular]

268. Deoxyhypusine synthase (DYS1)
   ubiquinone-9_C54H82O4 [mitochondrion] + spermidine_C7H19N3 [cytoplasm] → ubiquinol [mitochondrion] + trimethylenediamine_C3H10N2 [cytoplasm]
   Genes: DYS1 [YHR068W]

269. putrescine transport in via proton antiport (r1098)
   putrescine_C4H12N2 [extracellular] → putrescine_C4H12N2 [cytoplasm]
   Genes: TPO1 [YLL028W] or TPO2 [YGR138C]

270. putrescine excretion (cytosol to extracellular) (r1099)
   putrescine_C4H12N2 [cytoplasm] → putrescine_C4H12N2 [extracellular]
   Genes: TPO5 [YKL174C] or TPO4 [YOR273C]

271. Transport of putrescine, extracellular (U171_)
   putrescine_C4H12N2 [extracellular] + H(+) [extracellular] → putrescine_C4H12N2 [cytoplasm]

272. spermidine excretion (cytosol to extracellular) (r1185)
   spermidine_C7H19N3 [cytoplasm] → spermidine_C7H19N3 [extracellular]
   Genes: TPO5 [YKL174C]

273. Transport of spermidine, extracellular (U172_)
   spermidine_C7H19N3 [extracellular] + H(+) [extracellular] → spermidine_C7H19N3 [cytoplasm]
   Genes: AGP2 [YBR132C] or DUR3 [YHL016C] or GAP1 [YKR039W] or TPO1 [YLL028W] or SAM3 [YPL274W] or TPO4 [YOR273C]